A KEGG organism pathway
Organism: Chlamydia trachomatis L2b/Canada2 (Prokaryotes > Bacteria > Chlamydiota > Chlamydia)
The steps and any description are KEGG's general ones. This genome's genes are matched to them by orthology.

Reaction sequence 1 (genes listed for only part of it):
1) Malonyl-[acyl-carrier protein] => Malonyl-[acp] methyl ester. Reaction R09543. No gene is listed for this step.
2) Malonyl-[acp] methyl ester => 3-Ketoglutaryl-[acp] methyl ester. Malonyl-[acp] methyl ester + Malonyl-[acyl-carrier protein] <=> 3-Ketoglutaryl-[acp] methyl ester + CO2 + Acyl-carrier protein (R10115, EC 2.3.1.179). Catalysed by 3-oxoacyl-[acyl-carrier-protein] synthase II: L2BCAN2_00817.
3) 3-Ketoglutaryl-[acp] methyl ester => 3-Hydroxyglutaryl-[acp] methyl ester. 3-Ketoglutaryl-[acp] methyl ester + NADPH + H+ <=> 3-Hydroxyglutaryl-[acp] methyl ester + NADP+ (R10116, EC 1.1.1.100). Catalysed by 3-oxoacyl-[acyl-carrier protein] reductase: L2BCAN2_00243.
4) 3-Hydroxyglutaryl-[acp] methyl ester => Enoylglutaryl-[acp] methyl ester. 3-Hydroxyglutaryl-[acp] methyl ester <=> Enoylglutaryl-[acp] methyl ester + H2O (R10117, EC 4.2.1.59). Catalysed by 3-hydroxyacyl-[acyl-carrier-protein] dehydratase: L2BCAN2_00559.
5) Enoylglutaryl-[acp] methyl ester => Glutaryl-[acp] methyl ester. Enoylglutaryl-[acp] methyl ester + NADPH + H+ <=> Glutaryl-[acp] methyl ester + NADP+ (R10118, EC 1.3.1.10). Catalysed by enoyl-[acyl-carrier protein] reductase I: L2BCAN2_00105.
6) Glutaryl-[acp] methyl ester => 3-Ketopimeloyl-[acp] methyl ester. Glutaryl-[acp] methyl ester + Malonyl-[acyl-carrier protein] <=> 3-Ketopimeloyl-[acp] methyl ester + CO2 + Acyl-carrier protein (R10119, EC 2.3.1.179). Catalysed by 3-oxoacyl-[acyl-carrier-protein] synthase II: L2BCAN2_00817.
7) 3-Ketopimeloyl-[acp] methyl ester => 3-Hydroxypimeloyl-[acp] methyl ester. 3-Ketopimeloyl-[acp] methyl ester + NADPH + H+ <=> 3-Hydroxypimeloyl-[acp] methyl ester + NADP+ (R10120, EC 1.1.1.100). Catalysed by 3-oxoacyl-[acyl-carrier protein] reductase: L2BCAN2_00243.
8) 3-Hydroxypimeloyl-[acp] methyl ester => Enoylpimeloyl-[acp] methyl ester. 3-Hydroxypimeloyl-[acp] methyl ester <=> Enoylpimeloyl-[acp] methyl ester + H2O (R10121, EC 4.2.1.59). Catalysed by 3-hydroxyacyl-[acyl-carrier-protein] dehydratase: L2BCAN2_00559.
9) Enoylpimeloyl-[acp] methyl ester => Pimeloyl-[acyl-carrier protein] methyl ester. Enoylpimeloyl-[acp] methyl ester + NADPH + H+ <=> Pimeloyl-[acyl-carrier protein] methyl ester + NADP+ (R10122, EC 1.3.1.10). Catalysed by enoyl-[acyl-carrier protein] reductase I: L2BCAN2_00105.
10) Pimeloyl-[acyl-carrier protein] methyl ester => Pimeloyl-[acyl-carrier protein]. Reaction R09725. No gene is listed for this step.

Further reactions:
  Pimeloyl-[acyl-carrier protein] => 8-Amino-7-oxononanoate. Pimeloyl-[acyl-carrier protein] + L-Alanine <=> 8-Amino-7-oxononanoate + Acyl-carrier protein + CO2 (R10124, EC 2.3.1.47). Catalysed by 8-amino-7-oxononanoate synthase: L2BCAN2_00824.
  Pimeloyl-CoA => 8-Amino-7-oxononanoate. Pimeloyl-CoA + L-Alanine <=> 8-Amino-7-oxononanoate + CoA + CO2 (R03210, EC 2.3.1.47). Catalysed by 8-amino-7-oxononanoate synthase: L2BCAN2_00824.
  Biotin => Biotinyl-5'-AMP. ATP + Biotin <=> Diphosphate + Biotinyl-5'-AMP (R01074, EC 6.3.4.15). Catalysed by BirA family transcriptional regulator, biotin operon repressor / biotin---[acetyl-CoA-carboxylase] ligase: L2BCAN2_00766.
  Biotinyl-5'-AMP => Holo-[carboxylase]. Biotinyl-5'-AMP + Apo-[carboxylase] <=> AMP + Holo-[carboxylase] (R05145, EC 6.3.4.15). Catalysed by BirA family transcriptional regulator, biotin operon repressor / biotin---[acetyl-CoA-carboxylase] ligase: L2BCAN2_00766.

This pathway is Biotin metabolism - Chlamydia trachomatis L2b/Canada2.
KEGG pathway ctln00780
Class: Metabolism > Metabolism of cofactors and vitamins

Biotin (vitamin H or vitamin B7) is the essential cofactor of biotin-dependent carboxylases, such as pyruvate carboxylase and acetyl-CoA carboxylase. Mammals cannot synthesize biotin, while in bacteria, fungi, and plants it is synthesized from pimelate thioester through different pathways. In E. coli and many organisms, pimelate thioester is derived from malonyl-ACP. The pathway starts with the methylation to malonyl-ACP methyl ester, followed by the fatty acid chain elongation cycle to form pimeloyl-ACP methyl ester, which is then demethylated to form pimeloyl-ACP. Pimeloyl-ACP is converted to biotin through the final four steps in the biotin bicyclic ring assembly, which are conserved among biotin-producing organisms. In B. subtilis, biotin is derived from pimeloyl-ACP formed by oxidative cleavage of long-chain acyl-ACPs. Some bacteria synthesize biotin from pimeloyl-CoA derived from pimelate. Biotin is covalently attached to biotin-dependent carboxylase by biotin protein ligase, also known as holocarboxylase synthase in mammals, to form an active holocarboxylase. After degradation of the biotinylated carboxylase into biocytin, it is further degraded by biotinidase to release free biotin, which is recycled in holocarboxylase synthesis. Biotin is catabolized by beta-oxidation of the valeric acid side chain or oxidation of sulfur in the heterocyclic ring.
